# Histidine metabolism - Rhodopseudomonas palustris CGA009
KEGG pathway rpa00340
Organism: Rhodopseudomonas palustris CGA009 (Prokaryotes > Bacteria > Alphaproteobacteria > Rhodopseudomonas)
Derived from the reference map by orthology, which does not show that the pathway is active here.
Class: Metabolism > Amino acid metabolism

## Histidine biosynthesis, PRPP => histidine (module M00026, complete in this genome)
1) 5-Phospho-alpha-D-ribose 1-diphosphate <=> 1-(5-Phospho-D-ribosyl)-ATP. 1-(5-Phospho-D-ribosyl)-ATP + Diphosphate <=> ATP + 5-Phospho-alpha-D-ribose 1-diphosphate (R01071, EC 2.4.2.17). Catalysed by ATP phosphoribosyltransferase: hisG (TX73_005900); ATP phosphoribosyltransferase regulatory subunit: TX73_005905.
2) 1-(5-Phospho-D-ribosyl)-ATP => Phosphoribosyl-AMP. 1-(5-Phospho-D-ribosyl)-ATP + H2O <=> Phosphoribosyl-AMP + Diphosphate (R04035, EC 3.6.1.31). Catalysed by phosphoribosyl-ATP pyrophosphohydrolase: TX73_001630, hisE (TX73_024445).
3) Phosphoribosyl-AMP => 5-(5-Phospho-D-ribosylaminoformimino)-1-(5-phosphoribosyl)-imidazole-4-carboxamide. Phosphoribosyl-AMP + H2O <=> 5-(5-Phospho-D-ribosylaminoformimino)-1-(5-phosphoribosyl)-imidazole-4-carboxamide (R04037, EC 3.5.4.19). Catalysed by phosphoribosyl-AMP cyclohydrolase: hisI (TX73_017530).
4) 5-(5-Phospho-D-ribosylaminoformimino)-1-(5-phosphoribosyl)-imidazole-4-carboxamide <=> N-(5'-Phospho-D-1'-ribulosylformimino)-5-amino-1-(5''-phospho-D-ribosyl)-4-imidazolecarboxamide (R04640, EC 5.3.1.16). Catalysed by phosphoribosylformimino-5-aminoimidazole carboxamide ribotide isomerase: hisA (TX73_001620).
5) N-(5'-Phospho-D-1'-ribulosylformimino)-5-amino-1-(5''-phospho-D-ribosyl)-4-imidazolecarboxamide => D-erythro-1-(Imidazol-4-yl)glycerol 3-phosphate. N-(5'-Phospho-D-1'-ribulosylformimino)-5-amino-1-(5''-phospho-D-ribosyl)-4-imidazolecarboxamide + L-Glutamine <=> D-erythro-1-(Imidazol-4-yl)glycerol 3-phosphate + 1-(5'-Phosphoribosyl)-5-amino-4-imidazolecarboxamide + L-Glutamate (R04558, EC 4.3.2.10). Catalysed by imidazole glycerol-phosphate synthase subunit HisF: hisF (TX73_001625); imidazole glycerol-phosphate synthase subunit HisH: hisH (TX73_001615).
6) D-erythro-1-(Imidazol-4-yl)glycerol 3-phosphate => 3-(Imidazol-4-yl)-2-oxopropyl phosphate. D-erythro-1-(Imidazol-4-yl)glycerol 3-phosphate <=> 3-(Imidazol-4-yl)-2-oxopropyl phosphate + H2O (R03457, EC 4.2.1.19). Catalysed by imidazoleglycerol-phosphate dehydratase: hisB (TX73_001605).
7) 3-(Imidazol-4-yl)-2-oxopropyl phosphate <=> L-Histidinol phosphate. L-Histidinol phosphate + 2-Oxoglutarate <=> 3-(Imidazol-4-yl)-2-oxopropyl phosphate + L-Glutamate (R03243, EC 2.6.1.9). Catalysed by histidinol-phosphate aminotransferase: hisC (TX73_023035).
8) L-Histidinol phosphate => L-Histidinol. L-Histidinol phosphate + H2O <=> L-Histidinol + Orthophosphate (R03013, EC 3.1.3.15). Catalysed by histidinol-phosphatase: hisN (TX73_004655).
9) L-Histidinol => L-Histidinal. L-Histidinol + NAD+ <=> L-Histidinal + NADH + H+ (R03012, EC 1.1.1.23). Catalysed by histidinol dehydrogenase: hisD (TX73_023540).
10) L-Histidinal => L-Histidine. L-Histidinal + H2O + NAD+ <=> L-Histidine + NADH + H+ (R01163, EC 1.1.1.23). Catalysed by histidinol dehydrogenase: hisD.

## Further reactions
  L-Glutamate + L-Cysteine => gamma-L-Glutamyl-L-cysteine. ATP + L-Glutamate + L-Cysteine <=> ADP + Orthophosphate + gamma-L-Glutamyl-L-cysteine (R00894, EC 6.3.2.2). Catalysed by glutamate---cysteine ligase: TX73_004240.
  L-Histidine => Hercynine. L-Histidine + 3 S-Adenosyl-L-methionine + H+ <=> Hercynine + 3 S-Adenosyl-L-homocysteine (R01169, EC 2.1.1.44). Catalysed by L-histidine Nalpha-methyltransferase: egtD (TX73_008240).
  Imidazole-4-acetaldehyde => Imidazole-4-acetate. Imidazole-4-acetaldehyde + NAD+ + H2O <=> Imidazole-4-acetate + NADH + H+ (R04065, EC 1.2.1.3). Catalysed by aldehyde dehydrogenase (NAD+): TX73_011105.
  N-Methylhistamine => Methylimidazole acetaldehyde. N-Methylhistamine + H2O + Oxygen <=> Methylimidazole acetaldehyde + Ammonia + Hydrogen peroxide (R04674, EC 1.4.3.4). Catalysed by monoamine oxidase: TX73_002125.

## Compounds on the reference map, across all species
L-Glutamate; 2-Oxoglutarate; L-Aspartate; 5-Phospho-alpha-D-ribose 1-diphosphate; L-Histidine; Carnosine; Histamine; N-Formimino-L-glutamate; Urocanate; L-Histidinol; N-Formyl-L-aspartate; N-Formyl-L-glutamate; L-Histidinol phosphate; N(pi)-Methyl-L-histidine; beta-Alanyl-N(pi)-methyl-L-histidine; 3-(Imidazol-4-yl)-2-oxopropyl phosphate; L-Histidinal; 1-(5-Phospho-D-ribosyl)-ATP; Phosphoribosyl-AMP; Imidazole-4-acetate; Imidazol-5-yl-pyruvate; N-Formimino-L-aspartate; 4-Imidazolone-5-propanoate; 1-(5-Phosphoribosyl)imidazole-4-acetate; D-erythro-1-(Imidazol-4-yl)glycerol 3-phosphate; 1-(5'-Phosphoribosyl)-5-amino-4-imidazolecarboxamide; 5-(5-Phospho-D-ribosylaminoformimino)-1-(5-phosphoribosyl)-imidazole-4-carboxamide; N-(5'-Phospho-D-1'-ribulosylformimino)-5-amino-1-(5''-phospho-D-ribosyl)-4-imidazolecarboxamide; N-Methylhistamine; Imidazole-4-acetaldehyde; (1-Ribosylimidazole)-4-acetate; 4-Imidazolone-5-acetate; 4-(beta-Acetylaminoethyl)imidazole; Hydantoin-5-propionate; Imidazole lactate; Ergothioneine; Thiourocanic acid; 4-Oxoglutaramate; Hercynine; Methylimidazole acetaldehyde; Methylimidazoleacetic acid; N-Carbamyl-L-glutamate; Isoglutamine; Formylisoglutamine; Dihydrourocanate; S-(Hercyn-2-yl)-L-cysteine S-oxide; gamma-L-Glutamyl-S-(hercyn-2-yl)-L-cysteine S-oxide

## Modules complete in this genome
  Histidine biosynthesis, PRPP => histidine (M00026)

## Related pathways
  Pentose phosphate pathway; Purine metabolism; Alanine, aspartate and glutamate metabolism
